A KEGG organism pathway
Organism: Candidatus Pantoea carbekii (Prokaryotes > Bacteria > Enterobacteria > Pantoea)
Genes are placed on KEGG's reference pathway by orthology. The organism may not use every step.

## Reactions
- L-Tyrosine => L-Tyrosyl-tRNA(Tyr). ATP + L-Tyrosine + tRNA(Tyr) <=> AMP + Diphosphate + L-Tyrosyl-tRNA(Tyr) (R02918, EC 6.1.1.1). Catalysed by tyrosyl-tRNA synthetase: tyrS (HHS_06440).
- L-Alanine => L-Alanyl-tRNA. ATP + L-Alanine + tRNA(Ala) <=> AMP + Diphosphate + L-Alanyl-tRNA (R03038, EC 6.1.1.7). Catalysed by alanyl-tRNA synthetase: alaS (HHS_01830).
- L-Arginine => L-Arginyl-tRNA(Arg). ATP + L-Arginine + tRNA(Arg) <=> AMP + Diphosphate + L-Arginyl-tRNA(Arg) (R03646, EC 6.1.1.19). Catalysed by arginyl-tRNA synthetase: argS (HHS_05910).
- L-Asparagine => L-Asparaginyl-tRNA(Asn). ATP + L-Asparagine + tRNA(Asn) <=> AMP + Diphosphate + L-Asparaginyl-tRNA(Asn) (R03648, EC 6.1.1.22). Catalysed by asparaginyl-tRNA synthetase: asnC (HHS_07110).
- L-Cysteine => L-Cysteinyl-tRNA(Cys). ATP + L-Cysteine + tRNA(Cys) <=> AMP + Diphosphate + L-Cysteinyl-tRNA(Cys) (R03650, EC 6.1.1.16). Catalysed by cysteinyl-tRNA synthetase: cysS (HHS_07800).
- L-Glutamine => Glutaminyl-tRNA. ATP + L-Glutamine + tRNA(Gln) <=> AMP + Diphosphate + Glutaminyl-tRNA (R03652, EC 6.1.1.18). Catalysed by glutaminyl-tRNA synthetase: glnS (HHS_07620).
- Glycine => Glycyl-tRNA(Gly). ATP + Glycine + tRNA(Gly) <=> AMP + Diphosphate + Glycyl-tRNA(Gly) (R03654, EC 6.1.1.14). Catalysed by glycyl-tRNA synthetase alpha chain: glyQ (HHS_00260); glycyl-tRNA synthetase beta chain: glyS (HHS_00250).
- L-Histidine => L-Histidyl-tRNA(His). ATP + L-Histidine + tRNA(His) <=> AMP + Diphosphate + L-Histidyl-tRNA(His) (R03655, EC 6.1.1.21). Catalysed by histidyl-tRNA synthetase: hisS (HHS_04050).
- L-Isoleucine => L-Isoleucyl-tRNA(Ile). ATP + L-Isoleucine + tRNA(Ile) <=> AMP + Diphosphate + L-Isoleucyl-tRNA(Ile) (R03656, EC 6.1.1.5). Catalysed by isoleucyl-tRNA synthetase: ileS (HHS_05020).
- L-Leucine => L-Leucyl-tRNA. ATP + L-Leucine + tRNA(Leu) <=> AMP + Diphosphate + L-Leucyl-tRNA (R03657, EC 6.1.1.4). Catalysed by leucyl-tRNA synthetase: leuS (HHS_07680).
- L-Lysine => L-Lysyl-tRNA. ATP + L-Lysine + tRNA(Lys) <=> AMP + Diphosphate + L-Lysyl-tRNA (R03658, EC 6.1.1.6). Catalysed by lysyl-tRNA synthetase, class II: lysS (HHS_01470).
- L-Methionine => L-Methionyl-tRNA. ATP + L-Methionine + tRNA(Met) <=> AMP + Diphosphate + L-Methionyl-tRNA (R03659, EC 6.1.1.10). Catalysed by methionyl-tRNA synthetase: metG (HHS_05640).
- L-Methionyl-tRNA + 10-Formyltetrahydrofolate <=> Tetrahydrofolate + N-Formylmethionyl-tRNA (R03940, EC 2.1.2.9). Catalysed by methionyl-tRNA formyltransferase: fmt (HHS_02560).
- L-Phenylalanine => L-Phenylalanyl-tRNA(Phe). ATP + L-Phenylalanine + tRNA(Phe) <=> AMP + Diphosphate + L-Phenylalanyl-tRNA(Phe) (R03660, EC 6.1.1.20). Catalysed by phenylalanyl-tRNA synthetase alpha chain: HHS_06620; phenylalanyl-tRNA synthetase beta chain: pheT (HHS_06610).
- L-Proline => L-Prolyl-tRNA(Pro). ATP + L-Proline + tRNA(Pro) <=> AMP + Diphosphate + L-Prolyl-tRNA(Pro) (R03661, EC 6.1.1.15). Catalysed by prolyl-tRNA synthetase: proS (HHS_04310).
- L-Serine => L-Seryl-tRNA(Ser). ATP + L-Serine + tRNA(Ser) <=> AMP + Diphosphate + L-Seryl-tRNA(Ser) (R03662, EC 6.1.1.11). Catalysed by seryl-tRNA synthetase: serS (HHS_07220).
- L-Threonine => L-Threonyl-tRNA(Thr). ATP + L-Threonine + tRNA(Thr) <=> AMP + Diphosphate + L-Threonyl-tRNA(Thr) (R03663, EC 6.1.1.3). Catalysed by threonyl-tRNA synthetase: thrS (HHS_06660).
- L-Tryptophan => L-Tryptophanyl-tRNA(Trp). ATP + L-Tryptophan + tRNA(Trp) <=> AMP + Diphosphate + L-Tryptophanyl-tRNA(Trp) (R03664, EC 6.1.1.2). Catalysed by tryptophanyl-tRNA synthetase: trpS (HHS_02160).
- L-Valine => L-Valyl-tRNA(Val). ATP + L-Valine + tRNA(Val) <=> AMP + Diphosphate + L-Valyl-tRNA(Val) (R03665, EC 6.1.1.9). Catalysed by valyl-tRNA synthetase: valS (HHS_05240).
- L-Aspartate => L-Aspartyl-tRNA(Asp). tRNA(Asp) + L-Aspartate + ATP <=> L-Aspartyl-tRNA(Asp) + Diphosphate + AMP (R05577, EC 6.1.1.12). Catalysed by aspartyl-tRNA synthetase: aspS (HHS_05940).
- L-Glutamate => L-Glutamyl-tRNA(Glu). tRNA(Glu) + L-Glutamate + ATP <=> L-Glutamyl-tRNA(Glu) + Diphosphate + AMP (R05578, EC 6.1.1.17). Catalysed by glutamyl-tRNA synthetase: gltX (HHS_05250).
- L-Serine => L-Seryl-tRNA(Sec). ATP + L-Serine + tRNA(Sec) <=> AMP + Diphosphate + L-Seryl-tRNA(Sec) (R08218, EC 6.1.1.11). Catalysed by seryl-tRNA synthetase: serS.

## Other genes on the map
- HHS_t00200: tRNA-Ala [K14218]
- HHS_t00240: tRNA-Ala [K14218]
- HHS_t00050: tRNA-Arg [K14219]
- HHS_t00130: tRNA-Arg [K14219]
- HHS_t00250: tRNA-Arg [K14219]
- HHS_t00390: tRNA-Arg [K14219]
- HHS_t00270: tRNA-Asn [K14220]
- HHS_t00400: tRNA-Asp [K14221]
- HHS_t00310: tRNA-Cys [K14222]
- HHS_t00370: tRNA-Gln [K14223]
- HHS_t00380: tRNA-Gln [K14223]
- HHS_t00010: tRNA-Glu [K14224]
- HHS_t00140: tRNA-Glu [K14224]
- HHS_t00160: tRNA-Glu [K14224]
- HHS_t00080: tRNA-Gly [K14225]
- HHS_t00320: tRNA-Gly [K14225]
- HHS_t00040: tRNA-His [K14226]
- HHS_t00100: tRNA-Ile [K14227]
- HHS_t00210: tRNA-Ile [K14227]
- HHS_t00030: tRNA-Leu [K14228]
- HHS_t00190: tRNA-Leu [K14228]
- HHS_t00220: tRNA-Leu [K14228]
- HHS_t00300: tRNA-Leu [K14228]
- HHS_t00360: tRNA-Leu [K14228]
- HHS_t00340: tRNA-Lys [K14229]
- HHS_t00110: tRNA-Met [K14230]
- HHS_t00170: tRNA-Met [K14230]
- HHS_t00350: tRNA-Met [K14230]
- HHS_t00180: tRNA-Phe [K14231]
- HHS_t00020: tRNA-Pro [K14232]
- HHS_t00260: tRNA-Pro [K14232]
- HHS_t00120: tRNA-Ser [K14233]
- HHS_t00280: tRNA-Ser [K14233]
- HHS_t00330: tRNA-Ser [K14233]
- HHS_t00060: tRNA-Thr [K14234]
- HHS_t00090: tRNA-Thr [K14234]
- HHS_t00150: tRNA-Trp [K14235]
- HHS_t00070: tRNA-Tyr [K14236]
- HHS_t00230: tRNA-Val [K14237]
- HHS_t00290: tRNA-Val [K14237]

Name of this pathway: Aminoacyl-tRNA biosynthesis - Candidatus Pantoea carbekii
KEGG pathway hhs00970
Class: Genetic Information Processing > Translation
